Pyrimidine metabolism in Tolumonas auensis (strain DSM 9187 / TA4)
Subsystem of Path2Models BMID000000141974, a genome-scale metabolic model of Tolumonas auensis (strain DSM 9187 / TA4). It holds 74 reactions and 71 genes.
The model assigns no subsystems; reactions are grouped by the KEGG pathway of their KEGG reaction, so a group may be only a fragment of its pathway. Arrows are two-way because the pipeline did not curate directions.

1. ATP:UMP phosphotransferase, EC 2.7.4.14, 2.7.4.22, 2.7.4.25, 2.7.4.4
   UDP + ADP <-> ATP + UMP(2-)  (intracellular)
   Genes: Tola_2109 or Tola_1558 or MetaCyc_GHEF_1612_MONOMER or MetaCyc_GHEF_2175_MONOMER
   KEGG R00158

2. UMP:diphosphate phospho-alpha-D-ribosyltransferase, EC 2.4.2.9
   uracil + 5-phosphoribosyl diphosphate <-> diphosphate(3-) + UMP(2-)  (intracellular)
   Genes: Tola_0917 or MetaCyc_GHEF_951_MONOMER
   KEGG R00966

3. Orotidine-5'-phosphate:diphosphate phospho-alpha-D-ribosyl-transferase, EC 2.4.2.10
   orotate + 5-phosphoribosyl diphosphate <-> diphosphate(3-) + orotidine 5'-phosphate(3-)  (intracellular)
   Genes: Tola_0186 or MetaCyc_GHEF_199_MONOMER
   KEGG R01870

4. orotidine-5'-phosphate carboxy-lyase (UMP-forming), EC 4.1.1.23
   H(+) + orotidine 5'-phosphate(3-) <-> CO(2) + UMP(2-)  (intracellular)
   Genes: Tola_1553 or MetaCyc_GHEF_1607_MONOMER
   KEGG R00965

5. ATP:uridine 5'-phosphotransferase, EC 2.7.1.48
   H(+) + ADP + UMP(2-) <-> uridine + ATP  (intracellular)
   Genes: Tola_1529 or MetaCyc_GHEF_1580_MONOMER
   KEGG R00964

6. UTP:uridine 5'-phosphotransferase, EC 2.7.1.48
   2 H(+) + UDP + UMP(2-) <-> UTP (3-) + uridine  (intracellular)
   Genes: Tola_1529
   KEGG R00967

7. GTP:uridine 5'-phosphotransferase, EC 2.7.1.48
   H(+) + uridine + GTP <-> H(+) + GDP(2-) + UMP(2-)  (intracellular)
   Genes: Tola_1529 or MetaCyc_GHEF_1580_MONOMER
   KEGG R00968

8. GTP:cytidine 5'-phosphotransferase, EC 2.7.1.-, 2.7.1.48
   H(+) + cytidine + GTP <-> H(+) + GDP(2-) + CMP  (intracellular)
   Genes: Tola_1529
   KEGG R00517

9. ITP:uridine 5'-phosphotransferase, EC 2.7.1.48
   2 H(+) + UMP(2-) + IDP <-> uridine + ITP(3-)  (intracellular)
   Genes: Tola_1529
   KEGG R00970

10. ITP:cytidine 5'-phosphotransferase, EC 2.7.1.48
   2 H(+) + CMP + IDP <-> cytidine + ITP(3-)  (intracellular)
   Genes: Tola_1529
   KEGG R00962

11. ATP:cytidine 5'-phosphotransferase, EC 2.7.1.-, 2.7.1.48, 2.7.1.76
   H(+) + CMP + ADP <-> ATP + cytidine  (intracellular)
   Genes: Tola_1529
   KEGG R00513

12. UTP:cytidine 5'-phosphotransferase, EC 2.7.1.48
   2 H(+) + UDP + CMP <-> UTP (3-) + cytidine  (intracellular)
   Genes: Tola_1529
   KEGG R00516

13. dATP:cytidine 5'-phosphotransferase, EC 2.7.1.48
   H(+) + CMP + dADP <-> dATP + cytidine  (intracellular)
   Genes: Tola_1529
   KEGG R01548

14. dGTP:cytidine 5'-phosphotransferase, EC 2.7.1.48
   2 H(+) + CMP + dGDP <-> cytidine + dGTP(3-)  (intracellular)
   Genes: Tola_1529
   KEGG R02091

15. dTTP:cytidine 5'-phosphotransferase, EC 2.7.1.48
   2 H(+) + dTDP + CMP <-> cytidine + dTTP(3-)  (intracellular)
   Genes: Tola_1529
   KEGG R02096

16. dCTP:cytidine 5'-phosphotransferase, EC 2.7.1.48
   2 H(+) + CMP + dCDP <-> cytidine + dCTP(3-)  (intracellular)
   Genes: Tola_1529
   KEGG R02371

17. dUTP:cytidine 5'-phosphotransferase, EC 2.7.1.48
   2 H(+) + CMP + dUDP <-> cytidine + dUTP(3-)  (intracellular)
   Genes: Tola_1529
   KEGG R02372

18. Cytidine-5'-monophosphate phosphohydrolase, EC 3.1.3.1, 3.1.3.2, 3.1.3.5
   H2O + CMP <-> cytidine + phosphate  (intracellular)
   Genes: Tola_0807 or Tola_2690 or Tola_2737
   KEGG R00511

19. Cytidine aminohydrolase, EC 3.5.4.5
   H(+) + H2O + cytidine <-> NH4(+) + uridine  (intracellular)
   Genes: Tola_0163 or MetaCyc_GHEF_176_MONOMER
   KEGG R01878

20. CTP aminohydrolase, EC 3.5.4.13
   H(+) + H2O + CTP(3-) <-> UTP (3-) + NH4(+)  (intracellular)
   Genes: Tola_1528
   KEGG R00568

21. UTP:ammonia ligase (ADP-forming), EC 6.3.4.2
   2 H(+) + CTP(3-) + ADP + phosphate <-> UTP (3-) + NH4(+) + ATP  (intracellular)
   Genes: Tola_2743
   KEGG R00571

22. dCTP aminohydrolase, EC 3.5.4.13, 3.5.4.14
   H(+) + H2O + dCTP(3-) <-> NH4(+) + dUTP(3-)  (intracellular)
   Genes: Tola_1528 or MetaCyc_GHEF_1579_MONOMER
   KEGG R02325

23. dUTP:uridine 5'-phosphotransferase, EC 2.7.1.48
   2 H(+) + dUDP + UMP(2-) <-> uridine + dUTP(3-)  (intracellular)
   Genes: Tola_1529
   KEGG R02332

24. 2'-Deoxyuridine 5'-triphosphate:oxydized-thioredoxin 2'-oxidoreductase, EC 1.17.4.2
   thioredoxin disulfide + H2O + dUTP(3-) <-> UTP (3-) + thioredoxin  (intracellular)
   Genes: Tola_0418
   KEGG R02023

25. 2'-Deoxyuridine 5'-diphosphate:oxidized-thioredoxin 2'-oxidoreductase, EC 1.17.4.1
   thioredoxin + UDP <-> thioredoxin disulfide + H2O + dUDP  (intracellular)
   Genes: Tola_1428 or Tola_1429 or MetaCyc_GHEF_1480_MONOMER
   KEGG R02018

26. ATP:dUDP phosphotransferase, EC 2.7.4.6
   H(+) + ATP + dUDP <-> dUTP(3-) + ADP  (intracellular)
   Genes: Tola_2012 or MetaCyc_GHEF_2076_MONOMER
   KEGG R02331

27. dUTP nucleotidohydrolase, EC 3.6.1.19, 3.6.1.23
   H2O + dUTP(3-) <-> H(+) + diphosphate(3-) + dUMP  (intracellular)
   Genes: Tola_0185 or Tola_0961 or MetaCyc_GHEF_198_MONOMER
   KEGG R02100

28. ATP:dUMP phosphotransferase, EC 2.7.4.14, 2.7.4.22, 2.7.4.25, 2.7.4.4, 2.7.4.9, 2.7.4.-
   dUDP + ADP <-> dUMP + ATP  (intracellular)
   Genes: Tola_2187
   KEGG R02098

29. 5,10-Methylenetetrahydrofolate:dUMP C-methyltransferase, EC 2.1.1.45
   (6R)-5,10-methylenetetrahydrofolate + dUMP <-> dTMP + dihydrofolate(2-)  (intracellular)
   Genes: Tola_2961 or MetaCyc_GHEF_3077_MONOMER
   KEGG R02101

30. ATP:dTMP phosphotransferase, EC 2.7.4.12, 2.7.4.9
   dTDP + ADP <-> dTMP + ATP  (intracellular)
   Genes: Tola_2187 or MetaCyc_GHEF_2253_MONOMER
   KEGG R02094

31. Thymidylate 5'-phosphohydrolase, EC 3.1.3.35, 3.1.3.5
   H2O + dTMP <-> thymidine + phosphate  (intracellular)
   Genes: Tola_0807 or Tola_2690 or Tola_2737
   KEGG R01569

32. thymidine:phosphate deoxy-alpha-D-ribosyltransferase, EC 2.4.2.2, 2.4.2.4
   thymidine + phosphate <-> thymine + 2-deoxy-alpha-D-ribose 1-phosphate(2-)  (intracellular)
   Genes: Tola_2482 or Tola_2599 or MetaCyc_GHEF_2560_MONOMER or MetaCyc_GHEF_2680_MONOMER
   KEGG R01570

33. deoxyuridine:orthophosphate 2-deoxy-D-ribosyltransferase, EC 2.4.2.1, 2.4.2.2, 2.4.2.23, 2.4.2.4
   2'-deoxyuridine + phosphate <-> uracil + 2-deoxy-alpha-D-ribose 1-phosphate(2-)  (intracellular)
   Genes: Tola_2597 or Tola_2482 or Tola_2599
   KEGG R02484

34. Cytosine aminohydrolase, EC 3.5.4.1
   H(+) + H2O + cytosine <-> NH4(+) + uracil  (intracellular)
   KEGG R00974

35. Deoxycytidine aminohydrolase, EC 3.5.4.14, 3.5.4.5
   H(+) + H2O + 2'-deoxycytidine <-> NH4(+) + 2'-deoxyuridine  (intracellular)
   Genes: Tola_0163
   KEGG R02485

36. dCMP aminohydrolase, EC 3.5.4.12, 3.5.4.14
   H(+) + H2O + dCMP(2-) <-> NH4(+) + dUMP  (intracellular)
   Genes: MetaCyc_GHEF_2129_MONOMER or MetaCyc_GHEF_2364_MONOMER
   KEGG R01663

37. Uridine:phosphate alpha-D-ribosyltransferase, EC 2.4.2.2, 2.4.2.3
   uridine + phosphate <-> uracil + alpha-D-ribose 1-phosphate(2-)  (intracellular)
   KEGG R01876

38. ATP:thymidine 5'-phosphotransferase, EC 2.7.1.21
   H(+) + dTMP + ADP <-> ATP + thymidine  (intracellular)
   KEGG R01567

39. UTP:RNA uridylyltransferase, EC 2.7.7.48, 2.7.7.52, 2.7.7.6
   diphosphate(3-) + A 3'-phosphopolynucleotide <-> UTP (3-) + A 3'-phosphopolynucleotide  (intracellular)
   Genes: Tola_0124 or Tola_0179 or Tola_2782 or Tola_2783
   KEGG R00443

40. polyribonucleotide:phosphate uridylyltransferase, EC 2.7.7.8
   UDP + A 3'-phosphopolynucleotide <-> A 3'-phosphopolynucleotide + phosphate  (intracellular)
   Genes: Tola_2242
   KEGG R00438

41. CTP:RNA cytidylyltransferase (DNA-directed), EC 2.7.7.48, 2.7.7.6
   A 3'-phosphopolynucleotide + CTP(3-) <-> diphosphate(3-) + A 3'-phosphopolynucleotide  (intracellular)
   Genes: Tola_0124 or Tola_0179 or Tola_2782 or Tola_2783
   KEGG R00442

42. polyribonucleotide:phosphate cytidylyltransferase, EC 2.7.7.8
   CDP + A 3'-phosphopolynucleotide <-> A 3'-phosphopolynucleotide + phosphate  (intracellular)
   Genes: Tola_2242
   KEGG R00440

43. Deoxycytidine triphosphate:DNA deoxynucleotidyltransferase (DNA-directed), EC 2.7.7.7
   diphosphate(3-) + DNA <-> dCTP(3-) + DNA  (intracellular)
   Genes: Tola_0002 or Tola_0336 or Tola_0552 or Tola_0912 or Tola_2096 or Tola_2186 or Tola_2217 or Tola_2800 or Tola_2825
   KEGG R00377

44. dCTP:uridine 5'-phosphotransferase, EC 2.7.1.48
   2 H(+) + dCDP + UMP(2-) <-> uridine + dCTP(3-)  (intracellular)
   Genes: Tola_1529
   KEGG R02327

45. 2'-Deoxyuridine 5'-triphosphate:oxydized-thioredoxin 2'-oxidoreductase, EC 1.17.4.2
   thioredoxin + CTP(3-) <-> thioredoxin disulfide + H2O + dCTP(3-)  (intracellular)
   Genes: Tola_0418
   KEGG R02022

46. ATP:dCDP phosphotransferase, EC 2.7.4.6
   H(+) + ATP + dCDP <-> dCTP(3-) + ADP  (intracellular)
   Genes: Tola_2012 or MetaCyc_GHEF_2076_MONOMER
   KEGG R02326

47. NADPH:oxidized-thioredoxin oxidoreductase, EC 1.6.4.5, 1.8.1.9
   H(+) + thioredoxin disulfide + NADPH <-> thioredoxin + NADP(+)  (intracellular)
   Genes: Tola_2316 or MetaCyc_GHEF_2391_MONOMER
   KEGG R02016

48. 2'-Deoxycytidine diphosphate:oxidized-thioredoxin 2'-oxidoreductase, EC 1.17.4.1
   thioredoxin + CDP <-> thioredoxin disulfide + H2O + dCDP  (intracellular)
   Genes: Tola_1428 or Tola_1429 or MetaCyc_GHEF_1479_MONOMER
   KEGG R02024

49. ATP:dCMP phosphotransferase, EC 2.7.4.14, 2.7.4.25, 2.7.4.-
   dCDP + ADP <-> dCMP(2-) + ATP  (intracellular)
   Genes: Tola_1558 or MetaCyc_GHEF_1612_MONOMER
   KEGG R01665

50. 2'-Deoxycytidine 5'-monophosphate phosphohydrolase, EC 3.1.3.-, 3.1.3.5
   H2O + dCMP(2-) <-> 2'-deoxycytidine + phosphate  (intracellular)
   Genes: Tola_0807 or Tola_2690 or Tola_2737
   KEGG R01664

51. dCDP nucleotidohydrolase, EC 3.6.1.12, 3.6.1.15, 3.6.1.19, 3.6.1.6, 3.6.1.9
   H2O + dCDP <-> H(+) + dCMP(2-) + phosphate  (intracellular)
   Genes: Tola_1558
   KEGG R01667

52. dATP:uridine 5'-phosphotransferase, EC 2.7.1.48
   H(+) + dADP + UMP(2-) <-> dATP + uridine  (intracellular)
   Genes: Tola_1529
   KEGG R01549

53. dGTP:uridine 5'-phosphotransferase, EC 2.7.1.48
   2 H(+) + dGDP + UMP(2-) <-> uridine + dGTP(3-)  (intracellular)
   Genes: Tola_1529
   KEGG R01880

54. dTTP:uridine 5'-phosphotransferase, EC 2.7.1.48
   2 H(+) + dTDP + UMP(2-) <-> uridine + dTTP(3-)  (intracellular)
   Genes: Tola_1529
   KEGG R02097

55. deoxythymidine triphosphate:DNA deoxynucleotidyltransferase (DNA-directed), EC 2.7.7.7
   diphosphate(3-) + DNA <-> dTTP(3-) + DNA  (intracellular)
   Genes: Tola_0002 or Tola_0336 or Tola_0552 or Tola_0912 or Tola_2096 or Tola_2186 or Tola_2217 or Tola_2800 or Tola_2825
   KEGG R00378

56. ATP:dTDP phosphotransferase, EC 2.7.4.6
   H(+) + dTDP + ATP <-> dTTP(3-) + ADP  (intracellular)
   Genes: Tola_2012 or MetaCyc_GHEF_2076_MONOMER
   KEGG R02093

57. Uridine 5'-monophosphate phosphohydrolase, EC 3.1.3.1, 3.1.3.2, 3.1.3.25, 3.1.3.31, 3.1.3.5, 3.1.4.16
   H2O + UMP(2-) <-> uridine + phosphate  (intracellular)
   Genes: Tola_0807 or Tola_2690 or Tola_2737
   KEGG R00963

58. Uridine triphosphate pyrophosphohydrolase, EC 3.1.3.31, 3.1.4.1, 3.6.1.19, 3.6.1.23, 3.6.1.8, 3.6.1.9
   H(+) + diphosphate(3-) + UMP(2-) <-> UTP (3-) + H2O  (intracellular)
   Genes: Tola_2744 or Tola_0961
   KEGG R00662

59. ATP:UDP phosphotransferase, EC 2.7.4.6
   H(+) + UDP + ATP <-> UTP (3-) + ADP  (intracellular)
   Genes: Tola_2012
   KEGG R00156

60. UTP:L-glutamine amido-ligase (ADP-forming), EC 6.3.4.2
   2 H(+) + CTP(3-) + ADP + L-glutamate + phosphate <-> UTP (3-) + H2O + ATP + L-glutamine zwitterion  (intracellular)
   Genes: Tola_2743 or MetaCyc_GHEF_2844_MONOMER
   KEGG R00573

61. hydrogen-carbonate:L-glutamine amido-ligase (ADP-forming, carbamate-phosphorylating), EC 6.3.5.5
   H2O + 2 ATP + L-glutamine zwitterion + bicarbonate <-> 2 H(+) + carbamoyl phosphate(2-) + 2 ADP + L-glutamate + phosphate  (intracellular)
   Genes: Tola_1026 or Tola_1027 or MetaCyc_GHEF_1065_MONOMER or MetaCyc_GHEF_1066_MONOMER
   KEGG R00575

62. carbamoyl-phosphate:L-aspartate carbamoyltransferase, EC 2.1.3.2
   H(+) + N-carbamoyl-L-aspartate(2-) + phosphate <-> carbamoyl phosphate(2-) + L-aspartate(1-)  (intracellular)
   Genes: Tola_2803 or Tola_2804 or MetaCyc_GHEF_2914_MONOMER or MetaCyc_GHEF_2915_MONOMER
   KEGG R01397

63. UTP phosphohydrolase, EC 3.1.3.31, 3.1.3.8, 3.6.1.15, 3.6.1.28, 3.6.1.3, 3.6.1.39, 3.6.1.5, 3.6.1.6, 3.6.1.9, 3.6.3.44, 3.6.4.1, 3.6.4.12, 3.6.4.13, 3.6.4.2, 3.6.4.8, 3.6.4.9
   H(+) + H(+) + UDP + phosphate <-> UTP (3-) + H2O  (intracellular)
   KEGG R00159

64. CTP diphosphohydrolase (diphosphate-forming), EC 3.6.1.-, 3.6.1.19, 3.6.1.8
   H2O + CTP(3-) <-> H(+) + diphosphate(3-) + CMP  (intracellular)
   Genes: Tola_2744
   KEGG R00515

65. UDP-glucose glucophosphohydrolase, EC 3.6.1.45, 3.6.1.8, 3.6.1.9
   H2O + UDP-D-glucose(2-) <-> 2 H(+) + UMP(2-) + alpha-D-glucose 1-phosphate(2-)  (intracellular)
   Genes: Tola_2744
   KEGG R00287

66. UDP phosphohydrolase, EC 3.1.3.31, 3.6.1.15, 3.6.1.22, 3.6.1.42, 3.6.1.5, 3.6.1.6, 3.6.1.9, 3.6.4.9
   UDP + H2O <-> H(+) + UMP(2-) + phosphate  (intracellular)
   KEGG R00155

67. (S)-dihydroorotate:fumarate oxidoreductase, EC 1.3.98.1
   orotate + succinate(2-) <-> (S)-dihydroorotate + fumarate(2-)  (intracellular)
   Genes: Tola_1545 or MetaCyc_GHEF_1596_MONOMER
   KEGG R01867

68. (S)-dihydroorotate amidohydrolase, EC 3.5.2.3
   H2O + (S)-dihydroorotate <-> H(+) + N-carbamoyl-L-aspartate(2-)  (intracellular)
   Genes: Tola_0759 or MetaCyc_GHEF_786_MONOMER
   KEGG R01993

69. (S)-dihydroorotate:quinone oxidoreductase, EC 1.3.5.2
   orotate + a quinol <-> a quinone + (S)-dihydroorotate  (intracellular)
   Genes: Tola_1545
   KEGG R01868

70. (S)-dihydroorotate:NAD+ oxidoreductase, EC 1.3.1.14, 1.3.3.2, 1.3.99.11
   H(+) + NADH(2-) + orotate <-> (S)-dihydroorotate + NAD(+)  (intracellular)
   Genes: Tola_1545
   KEGG R01869

71. ATP:CDP phosphotransferase, EC 2.7.4.3, 2.7.4.6
   H(+) + CDP + ATP <-> CTP(3-) + ADP  (intracellular)
   Genes: Tola_2012 or MetaCyc_GHEF_2076_MONOMER
   KEGG R00570

72. CTP phosphohydrolase, EC 3.1.3.2, 3.1.3.8, 3.1.4.16, 3.1.4.37, 3.6.1.15, 3.6.1.28, 3.6.1.3, 3.6.1.5, 3.6.1.6, 3.6.1.9, 3.6.3.44, 3.6.4.1, 3.6.4.12, 3.6.4.13, 3.6.4.2, 3.6.4.8, 3.6.4.9
   H2O + CTP(3-) <-> H(+) + CDP + phosphate  (intracellular)
   KEGG R00569

73. ATP:CMP phosphotransferase, EC 2.7.4.14, 2.7.4.25, 2.7.4.3
   CDP + ADP <-> ATP + CMP  (intracellular)
   Genes: Tola_1558 or MetaCyc_GHEF_1612_MONOMER
   KEGG R00512

74. CDP phosphohydrolase, EC 3.1.3.2, 3.1.3.31, 3.1.4.16, 3.1.4.37, 3.6.1.15, 3.6.1.5, 3.6.1.6, 3.6.1.9, 3.6.4.9
   H2O + CDP <-> H(+) + CMP + phosphate  (intracellular)
   KEGG R00514